Gut microbiome atlas model msp_0686: Tryptophan metabolism
Organism: [Ruminococcus] sp. CAG:382 (metagenomic species pangenome msp_0686)
3 reactions.
The model file names no subsystems; reactions are grouped by the subsystem or pathway that their identifiers have in BiGG, VMH, KEGG or MetaCyc, so a group may be only a fragment of its pathway.

- H2O + Formylanthranilate ⇌ Formate + H+ + Anthranilate in the cytosol. N-Formylanthranilate amidohydrolase (EC 3.5.1.9), no gene assigned.
- H2O + N-Formylkynurenine ⇌ Formate + H+ + L-Kynurenine in the cytosol. N-Formyl-L-kynurenine amidohydrolase (EC 3.5.1.9), no gene assigned.
- H2O + 5-Hydroxy-N-formylkynurenine ⇌ Formate + H+ + 5-Hydroxykynurenine in the cytosol. Aryl-formylamine amidohydrolase (EC 3.5.1.9), no gene assigned.